One subsystem of SRR9220567.asm1 (Gibbons-Lab/2021_microbiome_course_data), a genome-scale metabolic model of an organism or community that the file does not name: 47 reactions and 18 genes.
The model file names no subsystems; reactions are grouped by the subsystem or pathway that their identifiers have in BiGG, VMH, KEGG or MetaCyc, so a group may be only a fragment of its pathway.

1. Adenylate kinase (Inorganic triphosphate), EC 2.7.4.3
   AMP + Inorganic triphosphate <-> ADP + Diphosphate  (cytosol)
   Genes: k141_83_99

2. Adenylate kinase (Inorganic triphosphate)
   AMP + Inorganic triphosphate <-> ADP + Diphosphate  (cytosol)
   Genes: k141_83_99

3. NCAIR synthetase and NCAIR mutase
   5-amino-1-(5-phospho-D-ribosyl)imidazole + ATP + Bicarbonate -> 5-amino-1-(5-phospho-D-ribosyl)imidazole-4-carboxylate + ADP + H+ + Phosphate  (cytosol)
   Genes: k141_352_31 and k141_352_32

4. ATP pyridoxal 5'-phosphotransferase
   ATP + Pyridoxamine -> ADP + Pyridoxamine 5'-phosphate + H+  (cytosol)
   Genes: k141_164_27

5. Carbamate kinase
   ATP + CO2 + Ammonium -> ADP + Carbamoyl phosphate + 2 H+  (cytosol)
   Genes: k141_292_11

6. Aspartate carbamoyltransferase
   L-Aspartate + Carbamoyl phosphate -> N-Carbamoyl-L-aspartate + H+ + Phosphate  (cytosol)
   Genes: k141_486_112

7. DTTP cytidine 5'-phosphotransferase
   Cytidine + DTTP <-> CMP + DTDP + H+  (cytosol)
   Genes: k141_164_58

8. CTP synthase  NH3, EC 6.3.4.2
   ATP + Ammonium + UTP -> ADP + CTP + 2 H+ + Phosphate  (cytosol)
   Genes: k141_492_2

9. Cytidine kinase (ATP)
   ATP + Cytidine -> ADP + CMP + H+  (cytosol)
   Genes: k141_164_58

10. Cytidine kinase (GTP)
   Cytidine + GTP -> CMP + GDP + H+  (cytosol)
   Genes: k141_164_58

11. Cytidylate kinase (dCMP,dGTP)
   Cytidine + DGTP <-> CMP + DGDP + H+  (cytosol)
   Genes: k141_164_58

12. DATP cytidine 5'-phosphotransferase
   Cytidine + DATP -> CMP + DADP + H+  (cytosol)
   Genes: k141_164_58

13. DATP uridine 5'-phosphotransferase
   DATP + Uridine -> DADP + UMP + H+  (cytosol)
   Genes: k141_164_58

14. DCTP cytidine 5'-phosphotransferase
   Cytidine + DCTP -> CMP + DCDP + H+  (cytosol)
   Genes: k141_164_58

15. DGTP uridine 5'-phosphotransferase
   DGTP + Uridine -> DGDP + UMP + H+  (cytosol)
   Genes: k141_164_58

16. Dihydoorotic acid dehydrogenase NAD
   (S)-Dihydroorotate + NAD+ -> H+ + NADH + Orotate  (cytosol)
   Genes: k141_25_37

17. Deoxyribokinase
   ATP + Deoxyribose -> 2-Deoxy-D-ribose 5-phosphate + ADP + H+  (cytosol)
   Genes: k141_280_25

18. DTTP uridine 5'-phosphotransferase
   DTTP + Uridine -> DTDP + UMP + H+  (cytosol)
   Genes: k141_164_58

19. DUTP cytidine 5'-phosphotransferase
   Cytidine + DUTP -> CMP + DUDP + H+  (cytosol)
   Genes: k141_164_58

20. DUTP diphosphatase
   DUTP + H2O -> DUMP + Diphosphate + H+  (cytosol)
   Genes: k141_417_46

21. 5'-nucleotidase (dUMP)
   DUMP + H2O -> Deoxyuridine + Phosphate  (cytosol)
   Genes: k141_83_105

22. Deoxyuridine phosphorylase
   Deoxyuridine + Phosphate <-> 2-Deoxy-D-ribose 1-phosphate + Uracil  (cytosol)
   Genes: k141_480_39 or k141_480_41

23. Purine-nucleoside phosphorylase (Deoxyadenosine)
   Deoxyadenosine + Phosphate <-> 2-Deoxy-D-ribose 1-phosphate + Adenine  (cytosol)
   Genes: k141_480_41

24. Purine-nucleoside phosphorylase (Deoxyguanosine)
   Deoxyguanosine + Phosphate <-> 2-Deoxy-D-ribose 1-phosphate + Guanine  (cytosol)
   Genes: k141_480_41

25. Purine-nucleoside phosphorylase (Deoxyinosine)
   Deoxyinosine + Phosphate <-> 2-Deoxy-D-ribose 1-phosphate + Hypoxanthine  (cytosol)
   Genes: k141_480_41

26. Purine-nucleoside phosphorylase (Inosine)
   Inosine + Phosphate <-> Hypoxanthine + Alpha-D-Ribose 1-phosphate  (cytosol)
   Genes: k141_480_41

27. Purine-nucleoside phosphorylase (Adenosine)
   Adenosine + Phosphate <-> Adenine + Alpha-D-Ribose 1-phosphate  (cytosol)
   Genes: k141_480_41

28. Purine-nucleoside phosphorylase (Xanthosine)
   Phosphate + Xanthosine <-> Alpha-D-Ribose 1-phosphate + Xanthine  (cytosol)
   Genes: k141_480_41

29. Pyrimidine-nucleoside phosphorylase (cytosine)
   Cytidine + Phosphate <-> Cytosine + Alpha-D-Ribose 1-phosphate  (cytosol)
   Genes: k141_480_39

30. DUTP uridine 5'-phosphotransferase
   DUTP + Uridine -> DUDP + UMP + H+  (cytosol)
   Genes: k141_164_58

31. Glutamyl-tRNA synthetase
   ATP + L-Glutamate + TRNA (Glu) -> AMP + L-Glutamyl-tRNA(Glu) + Diphosphate  (cytosol)
   Genes: k141_161_1

32. 5-Methylcytosine aminohydrolase, EC 3.5.4.1
   5-Methylcytosine + H2O + H+ -> Ammonium + Thymine  (cytosol)
   Genes: k141_285_80

33. Nucleoside triphosphate pyrophosphorylase (ditp)
   DITP(4-) + H2O -> DIMP C10H12N4O7P + Diphosphate + H+  (cytosol)
   Genes: k141_292_103

34. Nucleoside triphosphate pyrophosphorylase (xtp)
   H2O + XTP -> Diphosphate + Xanthosine 5'-phosphate + H+  (cytosol)
   Genes: k141_292_103

35. Nucleoside triphosphate pyrophosphorylase (dgtp)
   DGTP + H2O -> DGMP + Diphosphate + H+  (cytosol)
   Genes: k141_292_103

36. Nucleoside triphosphate pyrophosphorylase (gtp)
   GTP + H2O -> GMP + Diphosphate + H+  (cytosol)
   Genes: k141_292_103

37. Nucleoside triphosphate pyrophosphorylase (utp)
   H2O + UTP -> Diphosphate + UMP + H+  (cytosol)
   Genes: k141_292_103

38. Nucleoside triphosphate pyrophosphorylase (itp)
   H2O + ITP -> IMP + Diphosphate + H+  (cytosol)
   Genes: k141_292_103

39. Purine-nucleoside phosphorylase (Guanosine)
   Guanosine + Phosphate -> Guanine + Alpha-D-Ribose 1-phosphate  (cytosol)
   Genes: k141_480_41

40. Pyrimidine-nucleoside phosphorylase (uracil)
   Phosphate + Uridine -> Alpha-D-Ribose 1-phosphate + Uracil  (cytosol)
   Genes: k141_480_39

41. UTP cytidine 5'-phosphotransferase
   Cytidine + UTP -> CMP + UDP + H+  (cytosol)
   Genes: k141_164_58

42. DCTP uridine 5'-phosphotransferase
   DCTP + Uridine -> DCDP + UMP + H+  (cytosol)
   Genes: k141_164_58

43. UTP uridine 5'-phosphotransferase
   Uridine + UTP -> UDP + UMP + H+  (cytosol)
   Genes: k141_164_58

44. Uridine kinase (ATP:Uridine)
   ATP + Uridine -> ADP + UMP + H+  (cytosol)
   Genes: k141_164_58

45. Uridine kinase (GTP:Uridine)
   GTP + Uridine -> GDP + UMP + H+  (cytosol)
   Genes: k141_164_58

46. Uridine kinase (ITP:Uridine)
   ITP + Uridine -> IDP + UMP + H+  (cytosol)
   Genes: k141_164_58

47. ITP cytidine 5'-phosphotransferase
   Cytidine + ITP -> CMP + IDP + H+  (cytosol)
   Genes: k141_25_2

Subsystem: Nucleotide Metabolism